Pathway: Cyanoamino acid metabolism - Yersinia pestis Shasta
KEGG pathway ypv00460
Organism: Yersinia pestis Shasta (Prokaryotes > Bacteria > Enterobacteria > Yersinia)
Projected from a reference pathway through KEGG orthologs, so not all of it need apply to this organism.
Class: Metabolism > Metabolism of other amino acids

[Reactions]
  L-Aspartate => L-Asparagine. ATP + L-Aspartate + Ammonia <=> AMP + Diphosphate + L-Asparagine (R00483, EC 6.3.1.1). Catalysed by aspartate--ammonia ligase: asnA (BZ15_3569).
  L-Asparagine => L-Aspartate. L-Asparagine + H2O <=> L-Aspartate + Ammonia (R00485, EC 3.5.1.1). Catalysed by L-asparaginase: ansA (BZ15_1379), ansB (BZ15_2167).
  3-Cyano-L-alanine => gamma-Glutamyl-beta-cyanoalanine. 3-Cyano-L-alanine + L-Glutamate <=> gamma-Glutamyl-beta-cyanoalanine + H2O (R03970, EC 2.3.2.2). Catalysed by gamma-glutamyltranspeptidase / glutathione hydrolase: ggt (BZ15_332), BZ15_333.
  3-Aminopropiononitrile => gamma-Glutamyl-beta-aminopropiononitrile. 3-Aminopropiononitrile + L-Glutamate <=> gamma-Glutamyl-beta-aminopropiononitrile + H2O (R03971, EC 2.3.2.2). Catalysed by gamma-glutamyltranspeptidase / glutathione hydrolase: ggt, BZ15_333.
  Dhurrin => (S)-4-Hydroxymandelonitrile. Dhurrin + H2O <=> (S)-4-Hydroxymandelonitrile + beta-D-Glucose (R10035, EC 3.2.1.21). Catalysed by beta-glucosidase: BZ15_2960, bglB (BZ15_725).
  Glycine <=> L-Serine. 5,10-Methylenetetrahydrofolate + Glycine + H2O <=> Tetrahydrofolate + L-Serine (R00945, EC 2.1.2.1). Catalysed by glycine hydroxymethyltransferase: BZ15_623.
  Prunasin => Mandelonitrile. Prunasin + H2O <=> Mandelonitrile + D-Glucose (R02558, EC 3.2.1.21). Catalysed by beta-glucosidase: BZ15_2960, bglB.
  Amygdalin => Prunasin. Prunasin + D-Glucose <=> Amygdalin + H2O (R02985, EC 3.2.1.21). Catalysed by beta-glucosidase: BZ15_2960, bglB.
  Lotaustralin => (2R)-2-Hydroxy-2-methylbutanenitrile. Lotaustralin + H2O <=> (2R)-2-Hydroxy-2-methylbutanenitrile + beta-D-Glucose (R10039, EC 3.2.1.21). Catalysed by beta-glucosidase: BZ15_2960, bglB.
  Linamarin => Acetone cyanohydrin. Linamarin + H2O <=> Acetone cyanohydrin + beta-D-Glucose (R10040, EC 3.2.1.21). Catalysed by beta-glucosidase: BZ15_2960, bglB.
